One subsystem of Gut microbiome atlas model msp_0091, a genome-scale metabolic model of Prevotella sp. CAG:604 (metagenomic species pangenome msp_0091): 3 reactions.
The model file names no subsystems; reactions are grouped by the subsystem or pathway that their identifiers have in BiGG, VMH, KEGG or MetaCyc, so a group may be only a fragment of its pathway.

1. Biotin:CoA ligase (AMP-forming), EC 6.2.1.11, 6.3.4.9, 6.3.4.10, 6.3.4.11, 6.3.4.15
   PPi + Biotinyl-5-AMP => ATP + H+ + BIOT  (cytosol)

2. 6-Carboxyhexanoyl-CoA:L-alanine C-carboxyhexanoyltransferase, EC 2.3.1.47
   L-Alanine + H+ + Pimeloyl-CoA => CoA + CO2 + 8-Amino-7-oxononanoate  (cytosol)

3. Biotinyl-5'-AMP:apo-[carboxylase] ligase (AMP-forming), EC 6.3.4.9, 6.3.4.10, 6.3.4.11, 6.3.4.15
   Biotinyl-5-AMP + Apo-[carboxylase] => AMP + Holo-[carboxylase]  (cytosol)

Subsystem: Biotin metabolism